Pathway: Inositol phosphate metabolism - Sphingopyxis sp. USTB-05
KEGG pathway spus00562
Organism: Sphingopyxis sp. USTB-05 (Prokaryotes > Bacteria > Alphaproteobacteria > Sphingopyxis)
Projected from a reference pathway through KEGG orthologs, so not all of it need apply to this organism.
Class: Metabolism > Carbohydrate metabolism

[Reactions]
* 1D-myo-Inositol 3-phosphate => myo-Inositol. 1D-myo-Inositol 3-phosphate + H2O <=> myo-Inositol + Orthophosphate (R01187, EC 3.1.3.25). Catalysed by myo-inositol-1(or 4)-monophosphatase: KEC45_09175, KEC45_15435.
* Inositol 1-phosphate => myo-Inositol. Inositol 1-phosphate + H2O <=> myo-Inositol + Orthophosphate (R01185, EC 3.1.3.25). Catalysed by myo-inositol-1(or 4)-monophosphatase: KEC45_09175, KEC45_15435.
* 3-Oxopropanoate => Acetyl-CoA. 3-Oxopropanoate + CoA + NAD+ <=> Acetyl-CoA + CO2 + NADH + H+ (R00705, EC 1.2.1.18, 1.2.1.27). Catalysed by malonate-semialdehyde dehydrogenase (acetylating) / methylmalonate-semialdehyde dehydrogenase: KEC45_19905.
* 3-Oxopropanoate => Acetyl-CoA. 3-Oxopropanoate + CoA + NADP+ <=> Acetyl-CoA + CO2 + NADPH + H+ (R00706, EC 1.2.1.18). Catalysed by malonate-semialdehyde dehydrogenase (acetylating) / methylmalonate-semialdehyde dehydrogenase: KEC45_19905.
* Glycerone phosphate => D-Glyceraldehyde 3-phosphate. D-Glyceraldehyde 3-phosphate <=> Glycerone phosphate (R01015, EC 5.3.1.1). Catalysed by triosephosphate isomerase (TIM): tpiA (KEC45_08400).
* myo-Inositol 4-phosphate => myo-Inositol. myo-Inositol 4-phosphate + H2O <=> myo-Inositol + Orthophosphate (R01186, EC 3.1.3.25). Catalysed by myo-inositol-1(or 4)-monophosphatase: KEC45_09175, KEC45_15435.
* Phytic acid => D-myo-Inositol 1,2,4,5,6-pentakisphosphate. Phytic acid + H2O <=> D-myo-Inositol 1,2,4,5,6-pentakisphosphate + Orthophosphate (R03371, EC 3.1.3.8). Catalysed by 3-phytase: KEC45_16960.

[Compounds on the reference map, across all species]
Acetyl-CoA; D-Glucose 6-phosphate; Glycerone phosphate; D-Glyceraldehyde 3-phosphate; myo-Inositol; D-Glucuronate; 3-Oxopropanoate; D-Tagaturonate; 1,2-Diacyl-sn-glycerol; 2,4,6/3,5-Pentahydroxycyclohexanone; Inositol 1-phosphate; 1-Phosphatidyl-D-myo-inositol; Phytic acid; 1D-myo-Inositol 1,4-bisphosphate; 1D-myo-Inositol 1,3,4-trisphosphate; D-myo-Inositol 1,4,5-trisphosphate; 1D-myo-Inositol 1,3,4,5-tetrakisphosphate; 1-Phosphatidyl-1D-myo-inositol 4-phosphate; 1D-myo-Inositol 1,3,4,5,6-pentakisphosphate; myo-Inositol 4-phosphate; D-Bornesitol; L-Bornesitol; 1D-myo-Inositol 3-phosphate; D-myo-Inositol 1,3-bisphosphate; D-myo-Inositol 3,4-bisphosphate; 3D-3,5/4-Trihydroxycyclohexane-1,2-dione; 1D-myo-Inositol 1,3,4,6-tetrakisphosphate; 1D-myo-Inositol 3,4,5,6-tetrakisphosphate; 1-Phosphatidyl-1D-myo-inositol 3-phosphate; D-myo-Inositol 1,2,4,5,6-pentakisphosphate; Inositol 1,2,3,5,6-pentakisphosphate; 1-Phosphatidyl-D-myo-inositol 4,5-bisphosphate; Phosphatidylinositol-3,4,5-trisphosphate; scyllo-Inositol; 2-Deoxy-5-keto-D-gluconic acid; 2-Deoxy-5-keto-D-gluconic acid 6-phosphate; 1-Diphosinositol pentakisphosphate; 5-PP-InsP5; 1-Phosphatidyl-1D-myo-inositol 3,4-bisphosphate; 1D-myo-Inositol 1,4,5,6-tetrakisphosphate; 1-Phosphatidyl-1D-myo-inositol 3,5-bisphosphate; 1-Phosphatidyl-1D-myo-inositol 5-phosphate; 5-Deoxy-D-glucuronate; CDP-1L-myo-inositol; Bis(1L-myo-inositol)-3,1'-phosphate 1-phosphate; 1D-chiro-Inositol; 1-Keto-D-chiro-inositol; 1D-myo-Inositol 1,5-bis(diphosphate) 2,3,4,6-tetrakisphosphate; 3-Dehydro-scyllo-inosose; 5-Dehydro-L-gluconate

[Related pathways]
* Glycolysis / Gluconeogenesis; Citrate cycle (TCA cycle); Pentose and glucuronate interconversions; Glycerophospholipid metabolism
